A KEGG organism pathway
Organism: Mycobacterium tuberculosis KZN 4207 (Prokaryotes > Bacteria > Actinomycetota > Mycobacterium)
The steps and any description are KEGG's general ones. This genome's genes are matched to them by orthology.

Reactions:
  Daidzin => Daidzein. Daidzin + H2O <=> Daidzein + beta-D-Glucose (R13051, EC 3.2.1.21). Catalysed by beta-glucosidase: TBSG_00189.
  Genistin => Genistein. Genistin + H2O <=> Genistein + beta-D-Glucose (R13052, EC 3.2.1.21). Catalysed by beta-glucosidase: TBSG_00189.
  Isoquercitrin => Quercetin. Isoquercitrin + H2O <=> Quercetin + beta-D-Glucose (R13065, EC 3.2.1.21). Catalysed by beta-glucosidase: TBSG_00189.
  Naringenin 7-O-beta-D-glucoside => Naringenin. Naringenin 7-O-beta-D-glucoside + H2O <=> Naringenin + beta-D-Glucose (R13081, EC 3.2.1.21). Catalysed by beta-glucosidase: TBSG_00189.

This pathway is Degradation of flavonoids - Mycobacterium tuberculosis KZN 4207.
KEGG pathway mtk00946
Class: Metabolism > Biosynthesis of other secondary metabolites

Flavonoids are polyphenolic compounds with the C6-C3-C6 skeleton structure. Natural flavonoids, including their O-glycoside and C-glycoside forms, are synthesized as plant secondary metabolites and thus ubiquitously found in foods of plant origin. Because of the potential health benefits of dietary flavonoids, there has been much interest in characterizing the involvement of gut microbiome and identifying key metabolites and their interactions. For example, equol metabolized from soy products is known to have estrogenic activity.
